Bacillota_E_sp_3 (MetabioinfomicsLab/Sanguineti_2025_code): seed.pwy494
Organism: an organism or community that the file does not name
5 reactions and 2 genes.

reaction | equation | compartment | EC | gene rule | PMID
rxn01270_c0: L-arogenate:2-oxoglutarate aminotransferase | Oxaloacetate + Pretyrosine <-> L-Aspartate + Prephenate | cytosol | 2.6.1.57 | - | -
rxn00493_c0: L-Phenylalanine:2-oxoglutarate aminotransferase | 2-Oxoglutarate + L-Phenylalanine <-> L-Glutamate + Phenylpyruvate | cytosol | 2.6.1.1 | mca_mca_bin_173119_contig_78321_2739_1567 | -
rxn00527_c0: L-Tyrosine:2-oxoglutarate aminotransferase | 2-Oxoglutarate + L-Tyrosine <-> L-Glutamate + p-hydroxyphenylpyruvate | cytosol | 2.6.1.1 | mca_mca_bin_173119_contig_78321_2739_1567 | -
rxn02320_c0: 5-Amino-2-oxopentanoate:2-oxoglutarate aminotransferase | 2-Oxoglutarate + L-histidinol-phosphate <-> L-Glutamate + imidazole acetol-phosphate | cytosol | 2.6.1.9 | mca_mca_bin_173119_contig_133323_127_1179 | -
rxn05108_c0: 2-keto-4-methylthiobutyrate transamination | L-Glutamate + 4-methylthio 2-oxobutyrate <-> L-Methionine + 2-Oxoglutarate | cytosol | 2.6.1.57 | - | -